Anthocyanin biosynthesis in Clostridioides difficile 630
Subsystem of Unconfirmed_Organism:_Clostridioides_difficile_630_SEED_model (opencobra/COBRA.papers), a genome-scale metabolic model of Clostridioides difficile 630. It holds 6 reactions and 1 gene.
The model file names no subsystems; reactions are grouped by the subsystem or pathway that their identifiers have in BiGG, VMH, KEGG or MetaCyc, so a group may be only a fragment of its pathway.

1. hydroxycinnamoyl CoA anthocyanidin 3 5 diglucoside 5 O glucoside 6 O hydroxycinnamoyltransferase (rxn07670_c0), EC 2.3.1.153
   4-Coumaroyl-CoA + Pelargonin <-> CoA + Pelargonidin 3-O-beta-D-glucoside 5-O-(6-coumaroyl-beta-D-glucoside)  (cytosol_0)
   Genes: CDIF630_RS19225

2. hydroxycinnamoyl CoA anthocyanidin 3 5 diglucoside 5 O glucoside 6 O hydroxycinnamoyltransferase (rxn07721_c0), EC 2.3.1.153
   Caffeoyl-CoA + Cyanin <-> CoA + Cyanidin 3-glucoside 5-caffeoylglucoside  (cytosol_0)
   Genes: CDIF630_RS19225

3. hydroxycinnamoyl CoA anthocyanidin 3 5 diglucoside 5 O glucoside 6 O hydroxycinnamoyltransferase (rxn07734_c0), EC 2.3.1.153
   Caffeoyl-CoA + Delphin <-> CoA + Delphinidin 3-glucoside 5-caffoyl-glucoside  (cytosol_0)
   Genes: CDIF630_RS19225

4. hydroxycinnamoyl CoA anthocyanidin 3 5 diglucoside 5 O glucoside 6 O hydroxycinnamoyltransferase (rxn07673_c0), EC 2.3.1.153
   4-Coumaroyl-CoA + Delphin <-> CoA + Delphinidin 3-O-beta-D-glucoside 5-O-(6-coumaroyl-beta-D-glucoside)  (cytosol_0)
   Genes: CDIF630_RS19225

5. hydroxycinnamoyl CoA anthocyanidin 3 5 diglucoside 5 O glucoside 6 O hydroxycinnamoyltransferase (rxn07720_c0), EC 2.3.1.153
   Caffeoyl-CoA + Pelargonin <-> CoA + Pelargonidin 3-glucoside 5-caffeoylglucoside  (cytosol_0)
   Genes: CDIF630_RS19225

6. hydroxycinnamoyl CoA anthocyanidin 3 5 diglucoside 5 O glucoside 6 O hydroxycinnamoyltransferase (rxn07672_c0), EC 2.3.1.153
   4-Coumaroyl-CoA + Cyanin <-> CoA + Cyanidin 3-O-beta-D-glucoside 5-O-(6-coumaroyl-beta-D-glucoside)  (cytosol_0)
   Genes: CDIF630_RS19225